One subsystem of 28035.9 (emmamglass/PATHGENN), a genome-scale metabolic model of Staphylococcus lugdunensis: 3 reactions and 5 genes.
The model file names no subsystems; reactions are grouped by the subsystem or pathway that their identifiers have in BiGG, VMH, KEGG or MetaCyc, so a group may be only a fragment of its pathway.
Identifiers like vei:Veis_0353 are KEGG genes, often of other species, which seem to stand in for this genome's matching genes.

reaction | equation | compartment | EC | gene rule | PMID
Acrylamidase | Acrylamide + H2O → Acrylate + NH3 | cytosol | 3.5.1.4 | vei:Veis_0353 or lagg:B0E33_10030 | -
rxn03799 | Acetyl-CoA + Acrylate ⇌ Acrylyl-CoA + Acetate | cytosol | 2.8.3.12 | por:APT59_19270 | -
rxn03704 | 3-Vinylcatechol + O2 → 2-Hydroxy-6-oxoocta-2,4,7-trienoate + H+ | cytosol | 1.13.11.2 | slg:SLGD_00480 or slg:SLGD_01709 | -

Subsystem: Styrene degradation